AGORA2 Salmonella enterica subsp enterica serovar Enteritidis str CDC 2010K 1445: Ascorbate and aldarate metabolism
Organism: Salmonella enterica subsp enterica serovar Enteritidis str CDC 2010K 1445
6 reactions and 4 genes.

- L-ascorbate-6-phosphate + H2O -> 3-keto-L-gulonate-6-phosphate + H+ in the cytosol. L-ascorbate 6-phosphate lactonase (EC 3.1.1.-), encoded by SEEE1445_RS41130.
- D-Galactarate -> 5-Dehydro-4-deoxy-D-glucarate + H2O in the cytosol. galactarate dehydratase (EC 4.2.1.42), encoded by SEEE1445_RS32710.
- 5-Dehydro-4-deoxy-D-glucarate -> 2-Hydroxy-3-oxopropanoate + Pyruvate in the cytosol. 5-dehydro-4-deoxyglucarate aldolase (EC 4.1.2.20), encoded by SEEE1445_RS32715.
- 2-Hydroxy-3-oxopropanoate + Pyruvate <-> 2-Dehydro-3-deoxy-D-glucarate in the cytosol. 2-dehydro-3-deoxyglucarate aldolase (EC 4.1.2.20), encoded by SEEE1445_RS32715.
- D-glucarate(2-) -> 5-Dehydro-4-deoxy-D-glucarate + H2O in the cytosol. glucarate dehydratase (EC 4.2.1.40), encoded by SEEE1445_RS30630.
- D-glucarate(2-) -> 2-Dehydro-3-deoxy-D-glucarate + H2O in the cytosol. D-glucarate hydro-lyase (EC 4.2.1.40), encoded by SEEE1445_RS30630.

Genes: SEEE1445_RS32715, SEEE1445_RS41130, SEEE1445_RS32710, SEEE1445_RS30630